Vitamin B12 and protoheme metabolism in an organism or community that the file does not name
Subsystem of SRR9220704.asm1 (Gibbons-Lab/2021_microbiome_course_data), a genome-scale metabolic model of an organism or community that the file does not name. It holds 3 reactions and 2 genes.
The model file names no subsystems; reactions are grouped by the subsystem or pathway that their identifiers have in BiGG, VMH, KEGG or MetaCyc, so a group may be only a fragment of its pathway.

reaction | equation | compartment | EC | gene rule | PMID
GDOCBIK | Adenosyl cobinamide + GTP <-> Adenosyl cobinamide phosphate + GDP + H+ | cytosol | - | k141_15_33 | -
SAMU3 | S-Adenosyl-L-methionine + 7 H+ + Uroporphyrinogen III -> S-Adenosyl-L-homocysteine + Precorrin-1 | cytosol | - | k141_180_31 | -
ALMPC | S-Adenosyl-L-methionine + Precorrin-1 -> S-Adenosyl-L-homocysteine + Dihydrosirohydrochlorin + 8 H+ | cytosol | - | k141_180_31 | -